# Amino sugar and nucleotide sugar metabolism - Streptococcus pyogenes M1 GAS (serotype M1)
KEGG pathway spy00520
Organism: Streptococcus pyogenes M1 GAS (serotype M1) (Prokaryotes > Bacteria > Bacilli > Streptococcus)
Derived from the reference map by orthology, which does not show that the pathway is active here.
Class: Metabolism > Carbohydrate metabolism

UDP-MurNAc biosynthesis, Fru-6P => UDP-MurNAc (module M00995, complete in this genome):
1) D-Fructose 6-phosphate => D-Glucosamine 6-phosphate. L-Glutamine + D-Fructose 6-phosphate <=> L-Glutamate + D-Glucosamine 6-phosphate (R00768, EC 2.6.1.16). Catalysed by glutamine---fructose-6-phosphate transaminase (isomerizing): glmS (SPy_1280).
2) D-Glucosamine 6-phosphate <=> alpha-D-Glucosamine 1-phosphate. alpha-D-Glucosamine 1-phosphate <=> D-Glucosamine 6-phosphate (R02060, EC 5.4.2.10). Catalysed by phosphoglucosamine mutase: SPy_1038.
3) alpha-D-Glucosamine 1-phosphate => N-Acetyl-alpha-D-glucosamine 1-phosphate. Acetyl-CoA + alpha-D-Glucosamine 1-phosphate <=> CoA + N-Acetyl-alpha-D-glucosamine 1-phosphate (R05332, EC 2.3.1.157). Catalysed by bifunctional UDP-N-acetylglucosamine pyrophosphorylase / glucosamine-1-phosphate N-acetyltransferase: gcaD (SPy_0443).
4) N-Acetyl-alpha-D-glucosamine 1-phosphate => UDP-N-acetyl-alpha-D-glucosamine. UTP + N-Acetyl-alpha-D-glucosamine 1-phosphate <=> Diphosphate + UDP-N-acetyl-alpha-D-glucosamine (R00416, EC 2.7.7.23). Catalysed by bifunctional UDP-N-acetylglucosamine pyrophosphorylase / glucosamine-1-phosphate N-acetyltransferase: gcaD.
5) UDP-N-acetyl-alpha-D-glucosamine => UDP-N-acetyl-3-(1-carboxyvinyl)-D-glucosamine. Phosphoenolpyruvate + UDP-N-acetyl-alpha-D-glucosamine <=> UDP-N-acetyl-3-(1-carboxyvinyl)-D-glucosamine + Orthophosphate (R00660, EC 2.5.1.7). Catalysed by UDP-N-acetylglucosamine 1-carboxyvinyltransferase: SPy_0763, murZ (SPy_1358).
6) UDP-N-acetyl-3-(1-carboxyvinyl)-D-glucosamine => UDP-N-acetylmuramate. UDP-N-acetylmuramate + NAD+ <=> UDP-N-acetyl-3-(1-carboxyvinyl)-D-glucosamine + NADH + H+ (R03191, EC 1.3.1.98). Catalysed by UDP-N-acetylmuramate dehydrogenase: murB (SPy_1101). Alternatively: UDP-N-acetylmuramate + NADP+ <=> UDP-N-acetyl-3-(1-carboxyvinyl)-D-glucosamine + NADPH + H+ (R03192, EC 1.3.1.98). Catalysed by UDP-N-acetylmuramate dehydrogenase: murB.

UDP-Glc biosynthesis, Glc => UDP-Glc (module M00549, complete in this genome):
1) alpha-D-Glucose => alpha-D-Glucose 6-phosphate. ATP + alpha-D-Glucose <=> ADP + alpha-D-Glucose 6-phosphate (R01786, EC 2.7.1.2). Catalysed by glucokinase: glcK (SPy_1529).
2) alpha-D-Glucose 6-phosphate <=> D-Glucose 1-phosphate. D-Glucose 1-phosphate <=> alpha-D-Glucose 6-phosphate (R00959, EC 5.4.2.2). Catalysed by phosphoglucomutase: pgmA (SPy_1224), SPy_1503.
3) D-Glucose 1-phosphate <=> UDP-glucose. UTP + D-Glucose 1-phosphate <=> Diphosphate + UDP-glucose (R00289, EC 2.7.7.9). Catalysed by UTP--glucose-1-phosphate uridylyltransferase: hasC.2 (SPy_0224), hasC (SPy_2202).

GDP-Man biosynthesis, Fru-6P => GDP-Man (module M01000, partly present):
1) D-Fructose 6-phosphate <=> D-Mannose 6-phosphate. D-Mannose 6-phosphate <=> D-Fructose 6-phosphate (R00772, EC 5.3.1.8). Catalysed by mannose-6-phosphate isomerase: pmi (SPy_1810).
2) D-Mannose 6-phosphate <=> D-Mannose 1-phosphate (R01818, EC 5.4.2.8). Catalysed by phosphomannomutase: SPy_1503.
3) D-Mannose 1-phosphate <=> GDP-mannose. Reaction R00885. No gene is listed for this step.

Further reactions:
* UDP-glucose => UDP-glucuronate. UDP-glucose + H2O + 2 NAD+ <=> UDP-glucuronate + 2 NADH + 2 H+ (R00286, EC 1.1.1.22). Catalysed by UDPglucose 6-dehydrogenase: SPy_0542, hasB (SPy_2201).
* D-Glucosamine 6-phosphate => D-Fructose 6-phosphate. D-Glucosamine 6-phosphate + H2O <=> D-Fructose 6-phosphate + Ammonia (R00765, EC 3.5.99.6). Catalysed by glucosamine-6-phosphate deaminase: nagB (SPy_1399).
* N-Acetyl-D-mannosamine 6-phosphate <=> N-Acetyl-D-glucosamine 6-phosphate. N-Acetyl-D-glucosamine 6-phosphate <=> N-Acetyl-D-mannosamine 6-phosphate (R02087, EC 5.1.3.9). Catalysed by N-acylglucosamine-6-phosphate 2-epimerase: SPy_0251.
* N-Acetyl-D-glucosamine 6-phosphate => D-Glucosamine 6-phosphate. N-Acetyl-D-glucosamine 6-phosphate + H2O <=> D-Glucosamine 6-phosphate + Acetate (R02059, EC 3.5.1.25). Catalysed by N-acetylglucosamine-6-phosphate deacetylase: nagA (SPy_1694).
* alpha-D-Glucose 6-phosphate <=> beta-D-Fructose 6-phosphate (R02740, EC 5.3.1.9). Catalysed by glucose-6-phosphate isomerase: pgi (SPy_0215).
* alpha-D-Glucose 6-phosphate <=> D-Fructose 6-phosphate (R13199, EC 5.3.1.9). Catalysed by glucose-6-phosphate isomerase: pgi.
* D-Glucose 1-phosphate => dTDP-glucose. dTTP + D-Glucose 1-phosphate <=> Diphosphate + dTDP-glucose (R02328, EC 2.7.7.24). Catalysed by glucose-1-phosphate thymidylyltransferase: cpsFO (SPy_0933).
* D-Mannose => D-Mannose 6-phosphate. Protein N(pi)-phospho-L-histidine + D-Mannose <=> Protein histidine + D-Mannose 6-phosphate (R02630, EC 2.7.1.191). Catalysed by mannose PTS system EIIA component: SPy_1057, manL (SPy_1738); mannose PTS system EIIC component: manM (SPy_1739); mannose PTS system EIID component: SPy_1060, manN (SPy_1740).
* D-Fructose => D-Fructose 6-phosphate. ATP + D-Fructose <=> ADP + D-Fructose 6-phosphate (R00760, EC 2.7.1.4). Catalysed by fructokinase: scrK (SPy_1811).
* N-Acetyl-D-galactosamine => N-Acetyl-D-galactosamine 6-phosphate. N-Acetyl-D-galactosamine + Protein N(pi)-phospho-L-histidine <=> N-Acetyl-D-galactosamine 6-phosphate + Protein histidine (R08366, EC 2.7.1.-). Catalysed by N-acetylgalactosamine PTS system EIIA component: agaF (SPy_0634); N-acetylgalactosamine PTS system EIIB component: agaV (SPy_0631); N-acetylgalactosamine PTS system EIIC component: agaW (SPy_0630); N-acetylgalactosamine PTS system EIID component: agaD (SPy_0629).
* D-Galactosamine => D-Galactosamine 6-phosphate. D-Galactosamine + Protein N(pi)-phospho-L-histidine <=> D-Galactosamine 6-phosphate + Protein histidine (R08367, EC 2.7.1.-). Catalysed by N-acetylgalactosamine PTS system EIIA component: agaF.

Compounds on the reference map, across all species:
UDP-glucose; D-Glucose; UDP-N-acetyl-alpha-D-glucosamine; UDP-alpha-D-galactose; D-Fructose 6-phosphate; D-Fructose; GDP-mannose; D-Glucose 1-phosphate; CMP-N-acetylneuraminate; N-Acetyl-D-glucosamine; D-Mannose; UDP-glucuronate; D-Xylose; UDP-D-xylose; D-Glucuronate; UDP-N-acetyl-D-galactosamine; D-Arabinose; L-Arabinose; alpha-D-Glucose; N-Acetylneuraminate; D-Mannose 6-phosphate; GDP-L-fucose; D-Glucosamine; D-Galacturonate; D-Glucosamine 6-phosphate; N-Acetyl-D-glucosamine 6-phosphate; GDP-glucose; alpha-D-Galactose 1-phosphate; Chitin; ADP-glucose; CDP-glucose; UDP-D-galacturonate; D-Mannose 1-phosphate; N-Acetyl-D-mannosamine; alpha-D-Glucose 6-phosphate; Pectin; Chitosan; UDP-L-arabinose; GDP-D-mannuronate; alpha-D-Galactose; Ferricytochrome b5; Ferrocytochrome b5; L-Fucose; UDP-N-acetylmuramate; N-Acetyl-D-galactosamine; UDP-N-acetyl-D-mannosamine; CDP-4-dehydro-6-deoxy-D-glucose; GDP-4-dehydro-6-deoxy-D-mannose; UDP-apiose; Chitobiose; CDP-abequose; UDP-L-rhamnose; GDP-L-galactose; 1,4-beta-D-Xylan; Arabinan; N-Acetylmuramate; GDP-6-deoxy-D-talose; L-Fucose 1-phosphate; GDP-6-deoxy-D-mannose; N-Glycoloyl-neuraminate; CDP-3,6-dideoxy-D-glucose; CDP-3,6-dideoxy-D-mannose; CMP-N-glycoloylneuraminate; UDP-alpha-D-galactofuranose; beta-L-Arabinose 1-phosphate; 1-Phospho-alpha-D-galacturonate; UDP-4-dehydro-6-deoxy-D-glucose; N-Acetyl-D-mannosamine 6-phosphate; CDP-4-dehydro-3,6-dideoxy-D-glucose; N-Acetyl-alpha-D-glucosamine 1-phosphate; UDP-N-acetyl-2-amino-2-deoxy-D-glucuronate; UDP-2-acetamido-4-dehydro-2,6-dideoxyglucose; UDP-2-acetamido-4-amino-2,4,6-trideoxy-alpha-D-glucose; UDP-N-acetyl-3-(1-carboxyvinyl)-D-glucosamine; D-Glucuronate 1-phosphate; D-Glucosaminide; alpha-D-Glucosamine 1-phosphate; UDP-N-acetyl-D-mannosaminouronate; N-Acetylneuraminate 9-phosphate; D-Galactosamine 6-phosphate; UDP-6-sulfoquinovose; UDP-N-acetyl-D-galactosaminuronic acid; GDP-L-gulose; UDP-L-Ara4N; UDP-L-Ara4FN; UDP-L-Ara4O; Undecaprenyl phosphate alpha-L-Ara4FN; Undecaprenyl phosphate alpha-L-Ara4N; alpha-D-Arabinopyranose 1-phosphate; N-Acetylmuramic acid 6-phosphate; GDP-D-arabinopyranose; CDP-4-dehydro-3,6-dideoxy-D-glucose epimer; CDP-ascarylose; UDP-4-keto-rhamnose; N-Acetyl-alpha-D-galactosamine 1-phosphate; UDP-L-arabinofuranose; UDP-2,3-diacetamido-2,3-dideoxy-alpha-D-glucuronate; UDP-2,3-diacetamido-2,3-dideoxy-alpha-D-mannuronate; 1,6-Anhydro-N-acetyl-beta-muramate; UDP-2-acetamido-2,6-dideoxy-beta-L-arabino-hexos-4-ulose; UDP-4-amino-4,6-dideoxy-N-acetyl-beta-L-altrosamine; UDP-2,4-bis(acetamido)-2,4,6-trideoxy-beta-L-altropyranose; 2,4-Bis(acetamido)-2,4,6-trideoxy-beta-L-altropyranose; Pseudaminic acid; CMP-pseudaminic acid; UDP-N,N'-diacetylbacillosamine; UDP-2-acetamido-3-amino-2,3-dideoxy-alpha-D-glucuronate; UDP-2-acetamido-2-deoxy-alpha-D-ribo-hex-3-uluronate; N,N'-Diacetyllegionaminate; CMP-N,N'-diacetyllegionaminate; 2,4-Diacetamido-2,4,6-trideoxy-D-mannopyranose; GDP-4-amino-4,6-dideoxy-alpha-D-mannose; GDP-4-acetamido-4,6-dideoxy-alpha-D-mannose; 3-Deoxy-D-glycero-D-galacto-non-2-ulopyranosonate; N-Acetylmuramic acid alpha-1-phosphate; 3-Deoxy-D-glycero-D-galacto-non-2-ulopyranosonate 9-phosphate; CMP-3-deoxy-D-glycero-D-galacto-non-2-ulopyranosonate; alpha-D-Galactosamine 1-phosphate; UDP-N-acetyl-alpha-D-xylosamine

Modules complete in this genome:
* UDP-Glc biosynthesis, Glc => UDP-Glc (M00549)
* UDP-GlcNAc biosynthesis, prokaryotes, Fru-6P => UDP-GlcNAc (M00909)
* UDP-MurNAc biosynthesis, Fru-6P => UDP-MurNAc (M00995)

Related pathways:
* Glycolysis / Gluconeogenesis; Pentose and glucuronate interconversions; Fructose and mannose metabolism; Galactose metabolism; Ascorbate and aldarate metabolism; Starch and sucrose metabolism; Polyketide sugar unit biosynthesis; Acarbose and validamycin biosynthesis; Peptidoglycan biosynthesis
